Propanoate metabolism in Fannyhessea vaginae
Subsystem of 82135.84 (emmamglass/bacterialvaginosis_interactions), a genome-scale metabolic model of Fannyhessea vaginae. It holds 3 reactions and 5 genes.
The model file names no subsystems; reactions are grouped by the subsystem or pathway that their identifiers have in BiGG, VMH, KEGG or MetaCyc, so a group may be only a fragment of its pathway.
Gene identifiers with a prefix, such as apv:Apar_0655, appear to be sequence matches in KEGG and can belong to other species.

reaction | equation | compartment | EC | gene rule | PMID
rxn35425_c: 2-Oxobutanoate formate lyase | 2-Oxobutyrate + CoA <=> Propionyl-CoA + Formate | cytosol | 2.3.1.-, 2.3.1.54 | apv:Apar_0655 or smut:SMUGS5_02130 or apv:Apar_0656 | -
rxn28107_c: PTAALT-RXN | Phosphate + Propionyl-CoA <=> CoA + Propionyl phosphate | cytosol | 2.3.1.-, 2.3.1.222, 2.3.1.8 | pcat:Pcatena_07000 | -
rxn28091_c: ATP:propanoate phosphotransferase | Propionate + ATP <=> Propionyl phosphate + ADP | cytosol | 2.7.2.1, 2.7.2.15 | apv:Apar_0644 | -